Cofactor biosynthesis: Vitamin B12 in Synechocystis sp. PCC 6803
Subsystem of Synechocystis sp. PCC 6803 (krotlkpt/syn6803), a genome-scale metabolic model of Synechocystis sp. PCC 6803. It holds 4 reactions and 6 genes.
The model file names no subsystems; reactions are grouped by the subsystem or pathway that their identifiers have in BiGG, VMH, KEGG or MetaCyc, so a group may be only a fragment of its pathway.

reaction | equation | compartment | EC | gene rule | PMID
PRE3BS: VT0003 | H+_cyt + Oxygen_cyt + NADH_cyt + Precorrin 3A_cyt => H2O_cyt + NAD+_cyt + Precorrin 3B_cyt | cytosol | 1.14.13.83 | slr1879 | -
HGYDAS: VT0010 | 2 L-Glutamine_cyt + 2 ATP_cyt + Hydrogenobyrinate_cyt + 2 H2O_cyt => 2 Orthophosphate_cyt + 2 ADP_cyt + Hydrogenobyrinate a,c diamide_cyt + 2 L-Glutamate_cyt | cytosol | 6.3.5.9 | sll1501 | -
R05219: VT0006 | S-Adenosyl-L-methionine_cyt + Precorrin 5_cyt + H2O_cyt => S-Adenosyl-L-homocysteine_cyt + Precorrin 6X_cyt + Acetate_cyt | cytosol | 2.1.1.152 | slr1538 | -
PC8XM: VT0009 | Precorrin 8X_cyt <=> Hydrogenobyrinate_cyt | cytosol | 5.4.99.61 | sll0794 or sll0916 or slr1467 | -